# Biosynthesis of amino acids - Klebsiella pneumoniae subsp. pneumoniae KPNIH24
KEGG pathway kph01230
Organism: Klebsiella pneumoniae subsp. pneumoniae KPNIH24 (Prokaryotes > Bacteria > Enterobacteria > Klebsiella)
The steps and any description are KEGG's general ones. This genome's genes are matched to them by orthology.
Class: Pathway map

This map presents a modular architecture of the biosynthesis pathways of twenty amino acids, which may be viewed as consisting of the core part and its extensions. The core part is the KEGG module for conversion of three-carbon compounds from glyceraldehyde-3P to pyruvate, together with the pathways around serine and glycine. This KEGG module is the most conserved one in the KEGG MODULE database and is found in almost all the completely sequenced genomes. The extensions are the pathways containing the reaction modules RM001, RM033, RM032, and RM002 for biosynthesis of branched-chain amino acids (left) and basic amino acids (bottom), and the pathways for biosynthesis of histidine and aromatic amino acids (top right). It is interesting to note that the so-called essential amino acids that cannot be synthesized in human and other organisms generally appear in these extensions. Furthermore, the bottom extension of basic amino acids appears to be most divergent containing multiple pathways for lysine biosynthesis and multiple gene sets for arginine biosynthesis.

Valine/isoleucine biosynthesis, pyruvate => valine / 2-oxobutanoate => isoleucine (module M00019, complete in this genome)
1) Pyruvate => (S)-2-Acetolactate. (S)-2-Acetolactate + CO2 <=> 2 Pyruvate (R00226, EC 2.2.1.6). Catalysed by acetolactate synthase I/II/III large subunit: KPNIH24_00615, KPNIH24_04050, KPNIH24_06750, KPNIH24_07990, KPNIH24_13240, KPNIH24_26090; acetolactate synthase I/III small subunit: ilvH (KPNIH24_04055), KPNIH24_26085; acetolactate synthase II small subunit: ilvM (KPNIH24_00620).
2) (S)-2-Acetolactate <=> 3-Hydroxy-3-methyl-2-oxobutanoic acid (R05071, EC 1.1.1.86). Catalysed by ketol-acid reductoisomerase: KPNIH24_00645.
3) 3-Hydroxy-3-methyl-2-oxobutanoic acid => (R)-2,3-Dihydroxy-3-methylbutanoate. (R)-2,3-Dihydroxy-3-methylbutanoate + NADP+ <=> 3-Hydroxy-3-methyl-2-oxobutanoic acid + NADPH + H+ (R04440, EC 1.1.1.86). Catalysed by ketol-acid reductoisomerase: KPNIH24_00645.
* Alternative to steps 2-3: (S)-2-Acetolactate => (R)-2,3-Dihydroxy-3-methylbutanoate. (R)-2,3-Dihydroxy-3-methylbutanoate + NADP+ <=> (S)-2-Acetolactate + NADPH + H+ (R04439, EC 1.1.1.86). Catalysed by ketol-acid reductoisomerase: KPNIH24_00645.
4) (R)-2,3-Dihydroxy-3-methylbutanoate => 3-Methyl-2-oxobutanoic acid. (R)-2,3-Dihydroxy-3-methylbutanoate <=> 3-Methyl-2-oxobutanoic acid + H2O (R04441, EC 4.2.1.9). Catalysed by dihydroxy-acid dehydratase: KPNIH24_00630.
5) 3-Methyl-2-oxobutanoic acid <=> L-Valine. L-Valine + 2-Oxoglutarate <=> 3-Methyl-2-oxobutanoic acid + L-Glutamate (R01214, EC 2.6.1.42). Catalysed by branched-chain amino acid aminotransferase: KPNIH24_00625.
6) New starting compound: 2-Oxobutanoate => (S)-2-Aceto-2-hydroxybutanoate. Pyruvate + 2-Oxobutanoate <=> (S)-2-Aceto-2-hydroxybutanoate + CO2 (R08648, EC 2.2.1.6). Catalysed by acetolactate synthase I/II/III large subunit: KPNIH24_00615, KPNIH24_04050, KPNIH24_06750, KPNIH24_07990, KPNIH24_13240, KPNIH24_26090; acetolactate synthase I/III small subunit: ilvH, KPNIH24_26085; acetolactate synthase II small subunit: ilvM.
7) (S)-2-Aceto-2-hydroxybutanoate <=> (R)-3-Hydroxy-3-methyl-2-oxopentanoate (R05069, EC 1.1.1.86). Catalysed by ketol-acid reductoisomerase: KPNIH24_00645.
8) (R)-3-Hydroxy-3-methyl-2-oxopentanoate => (R)-2,3-Dihydroxy-3-methylpentanoate. (R)-2,3-Dihydroxy-3-methylpentanoate + NADP+ <=> (R)-3-Hydroxy-3-methyl-2-oxopentanoate + NADPH + H+ (R05068, EC 1.1.1.86). Catalysed by ketol-acid reductoisomerase: KPNIH24_00645.
9) (R)-2,3-Dihydroxy-3-methylpentanoate => (S)-3-Methyl-2-oxopentanoic acid. (R)-2,3-Dihydroxy-3-methylpentanoate <=> (S)-3-Methyl-2-oxopentanoic acid + H2O (R05070, EC 4.2.1.9). Catalysed by dihydroxy-acid dehydratase: KPNIH24_00630.
10) (S)-3-Methyl-2-oxopentanoic acid <=> L-Isoleucine. L-Isoleucine + 2-Oxoglutarate <=> (S)-3-Methyl-2-oxopentanoic acid + L-Glutamate (R02199, EC 2.6.1.42). Catalysed by branched-chain amino acid aminotransferase: KPNIH24_00625.

Lysine biosynthesis, succinyl-DAP pathway, aspartate => lysine (module M00016, complete in this genome)
1) L-Aspartate => 4-Phospho-L-aspartate. ATP + L-Aspartate <=> ADP + 4-Phospho-L-aspartate (R00480, EC 2.7.2.4). Catalysed by aspartate kinase: KPNIH24_01345; bifunctional aspartokinase / homoserine dehydrogenase 1: thrA (KPNIH24_03640); bifunctional aspartokinase / homoserine dehydrogenase 2: metL (KPNIH24_00445).
2) 4-Phospho-L-aspartate => L-Aspartate 4-semialdehyde. L-Aspartate 4-semialdehyde + Orthophosphate + NADP+ <=> 4-Phospho-L-aspartate + NADPH + H+ (R02291, EC 1.2.1.11). Catalysed by aspartate-semialdehyde dehydrogenase: KPNIH24_14710, KPNIH24_24690.
3) L-Aspartate 4-semialdehyde => (2S,4S)-4-Hydroxy-2,3,4,5-tetrahydrodipicolinate. L-Aspartate 4-semialdehyde + Pyruvate <=> (2S,4S)-4-Hydroxy-2,3,4,5-tetrahydrodipicolinate + H2O (R10147, EC 4.3.3.7). Catalysed by 4-hydroxy-tetrahydrodipicolinate synthase: KPNIH24_09255, KPNIH24_11450, KPNIH24_15500.
4) (2S,4S)-4-Hydroxy-2,3,4,5-tetrahydrodipicolinate => 2,3,4,5-Tetrahydrodipicolinate. 2,3,4,5-Tetrahydrodipicolinate + NAD+ + H2O <=> (2S,4S)-4-Hydroxy-2,3,4,5-tetrahydrodipicolinate + NADH + H+ (R04198, EC 1.17.1.8). Catalysed by 4-hydroxy-tetrahydrodipicolinate reductase: KPNIH24_03825. Alternatively: 2,3,4,5-Tetrahydrodipicolinate + NADP+ + H2O <=> (2S,4S)-4-Hydroxy-2,3,4,5-tetrahydrodipicolinate + NADPH + H+ (R04199, EC 1.17.1.8). Catalysed by 4-hydroxy-tetrahydrodipicolinate reductase: KPNIH24_03825.
5) 2,3,4,5-Tetrahydrodipicolinate => N-Succinyl-2-L-amino-6-oxoheptanedioate. Succinyl-CoA + 2,3,4,5-Tetrahydrodipicolinate + H2O <=> CoA + N-Succinyl-2-L-amino-6-oxoheptanedioate (R04365, EC 2.3.1.117). Catalysed by 2,3,4,5-tetrahydropyridine-2,6-dicarboxylate N-succinyltransferase: dapD (KPNIH24_04570).
6) N-Succinyl-2-L-amino-6-oxoheptanedioate => N-Succinyl-LL-2,6-diaminoheptanedioate. N-Succinyl-LL-2,6-diaminoheptanedioate + 2-Oxoglutarate <=> N-Succinyl-2-L-amino-6-oxoheptanedioate + L-Glutamate (R04475, EC 2.6.1.17). Catalysed by acetylornithine/N-succinyldiaminopimelate aminotransferase: argD (KPNIH24_24410).
7) N-Succinyl-LL-2,6-diaminoheptanedioate => LL-2,6-Diaminoheptanedioate. N-Succinyl-LL-2,6-diaminoheptanedioate + H2O <=> Succinate + LL-2,6-Diaminoheptanedioate (R02734, EC 3.5.1.18). Catalysed by succinyl-diaminopimelate desuccinylase: KPNIH24_09290, KPNIH24_14920.
8) LL-2,6-Diaminoheptanedioate <=> meso-2,6-Diaminoheptanedioate (R02735, EC 5.1.1.7). Catalysed by diaminopimelate epimerase: dapF (KPNIH24_00830).
9) meso-2,6-Diaminoheptanedioate => L-Lysine. meso-2,6-Diaminoheptanedioate <=> L-Lysine + CO2 (R00451, EC 4.1.1.20). Catalysed by diaminopimelate decarboxylase: KPNIH24_07210.

Methionine biosynthesis, aspartate => homoserine => methionine (module M00017, complete in this genome)
1) L-Aspartate => 4-Phospho-L-aspartate. Reaction R00480 (KPNIH24_01345, thrA, metL), as in step 1 of module M00016.
2) 4-Phospho-L-aspartate => L-Aspartate 4-semialdehyde. Reaction R02291 (KPNIH24_14710, KPNIH24_24690), as in step 2 of module M00016.
3) L-Aspartate 4-semialdehyde => L-Homoserine. L-Homoserine + NAD+ <=> L-Aspartate 4-semialdehyde + NADH + H+ (R01773, EC 1.1.1.3). Catalysed by bifunctional aspartokinase / homoserine dehydrogenase 1: thrA; bifunctional aspartokinase / homoserine dehydrogenase 2: metL. Alternatively: L-Homoserine + NADP+ <=> L-Aspartate 4-semialdehyde + NADPH + H+ (R01775, EC 1.1.1.3). Catalysed by bifunctional aspartokinase / homoserine dehydrogenase 1: thrA; bifunctional aspartokinase / homoserine dehydrogenase 2: metL.
4) L-Homoserine => O-Succinyl-L-homoserine. Succinyl-CoA + L-Homoserine <=> CoA + O-Succinyl-L-homoserine (R01777, EC 2.3.1.46). Catalysed by homoserine O-succinyltransferase/O-acetyltransferase: KPNIH24_01255.
5) O-Succinyl-L-homoserine => L-Cystathionine. O-Succinyl-L-homoserine + L-Cysteine <=> L-Cystathionine + Succinate (R03260, EC 2.5.1.48). Catalysed by cystathionine gamma-synthase: KPNIH24_00440.
6) From the product of step 3: L-Homoserine => O-Phospho-L-homoserine. ATP + L-Homoserine <=> ADP + O-Phospho-L-homoserine (R01771, EC 2.7.1.39). Catalysed by homoserine kinase: KPNIH24_03645.
7) O-Phospho-L-homoserine => L-Cystathionine. Reaction R13363. No gene is listed for this step.
8) L-Cystathionine => L-Homocysteine. L-Cystathionine + H2O <=> L-Homocysteine + Ammonia + Pyruvate (R01286, EC 4.4.1.13). Catalysed by cysteine-S-conjugate beta-lyase: KPNIH24_06110; cysteine-S-conjugate beta-lyase: KPNIH24_16150.
9) L-Homocysteine => L-Methionine. 5-Methyltetrahydrofolate + L-Homocysteine <=> Tetrahydrofolate + L-Methionine (R00946, EC 2.1.1.13). Catalysed by 5-methyltetrahydrofolate--homocysteine methyltransferase: metH (KPNIH24_01280). Alternatively: 5-Methyltetrahydropteroyltri-L-glutamate + L-Homocysteine <=> Tetrahydropteroyltri-L-glutamate + L-Methionine (R04405, EC 2.1.1.14). Catalysed by 5-methyltetrahydropteroyltriglutamate--homocysteine methyltransferase: KPNIH24_00915, KPNIH24_12765.

Histidine biosynthesis, PRPP => histidine (module M00026, complete in this genome)
1) 5-Phospho-alpha-D-ribose 1-diphosphate => 1-(5-Phospho-D-ribosyl)-ATP. 1-(5-Phospho-D-ribosyl)-ATP + Diphosphate <=> ATP + 5-Phospho-alpha-D-ribose 1-diphosphate (R01071, EC 2.4.2.17). Catalysed by ATP phosphoribosyltransferase: hisG (KPNIH24_10935).
2) 1-(5-Phospho-D-ribosyl)-ATP => Phosphoribosyl-AMP. 1-(5-Phospho-D-ribosyl)-ATP + H2O <=> Phosphoribosyl-AMP + Diphosphate (R04035, EC 3.6.1.31). Catalysed by phosphoribosyl-AMP cyclohydrolase / phosphoribosyl-ATP pyrophosphohydrolase: KPNIH24_10900.
3) Phosphoribosyl-AMP => 5-(5-Phospho-D-ribosylaminoformimino)-1-(5-phosphoribosyl)-imidazole-4-carboxamide. Phosphoribosyl-AMP + H2O <=> 5-(5-Phospho-D-ribosylaminoformimino)-1-(5-phosphoribosyl)-imidazole-4-carboxamide (R04037, EC 3.5.4.19). Catalysed by phosphoribosyl-AMP cyclohydrolase / phosphoribosyl-ATP pyrophosphohydrolase: KPNIH24_10900.
4) 5-(5-Phospho-D-ribosylaminoformimino)-1-(5-phosphoribosyl)-imidazole-4-carboxamide <=> N-(5'-Phospho-D-1'-ribulosylformimino)-5-amino-1-(5''-phospho-D-ribosyl)-4-imidazolecarboxamide (R04640, EC 5.3.1.16). Catalysed by phosphoribosylformimino-5-aminoimidazole carboxamide ribotide isomerase: KPNIH24_10910.
5) N-(5'-Phospho-D-1'-ribulosylformimino)-5-amino-1-(5''-phospho-D-ribosyl)-4-imidazolecarboxamide => D-erythro-1-(Imidazol-4-yl)glycerol 3-phosphate. N-(5'-Phospho-D-1'-ribulosylformimino)-5-amino-1-(5''-phospho-D-ribosyl)-4-imidazolecarboxamide + L-Glutamine <=> D-erythro-1-(Imidazol-4-yl)glycerol 3-phosphate + 1-(5'-Phosphoribosyl)-5-amino-4-imidazolecarboxamide + L-Glutamate (R04558, EC 4.3.2.10). Catalysed by imidazole glycerol-phosphate synthase subunit HisF: KPNIH24_10905; imidazole glycerol-phosphate synthase subunit HisH: hisH (KPNIH24_10915).
6) D-erythro-1-(Imidazol-4-yl)glycerol 3-phosphate => 3-(Imidazol-4-yl)-2-oxopropyl phosphate. D-erythro-1-(Imidazol-4-yl)glycerol 3-phosphate <=> 3-(Imidazol-4-yl)-2-oxopropyl phosphate + H2O (R03457, EC 4.2.1.19). Catalysed by imidazoleglycerol-phosphate dehydratase / histidinol-phosphatase: KPNIH24_10920.
7) 3-(Imidazol-4-yl)-2-oxopropyl phosphate => L-Histidinol phosphate. L-Histidinol phosphate + 2-Oxoglutarate <=> 3-(Imidazol-4-yl)-2-oxopropyl phosphate + L-Glutamate (R03243, EC 2.6.1.9). Catalysed by histidinol-phosphate aminotransferase: KPNIH24_10925.
8) L-Histidinol phosphate => L-Histidinol. L-Histidinol phosphate + H2O <=> L-Histidinol + Orthophosphate (R03013, EC 3.1.3.15). Catalysed by imidazoleglycerol-phosphate dehydratase / histidinol-phosphatase: KPNIH24_10920.
9) L-Histidinol => L-Histidinal. L-Histidinol + NAD+ <=> L-Histidinal + NADH + H+ (R03012, EC 1.1.1.23). Catalysed by histidinol dehydrogenase: hisD (KPNIH24_10930).
10) L-Histidinal => L-Histidine. L-Histidinal + H2O + NAD+ <=> L-Histidine + NADH + H+ (R01163, EC 1.1.1.23). Catalysed by histidinol dehydrogenase: hisD.

Shikimate pathway, phosphoenolpyruvate + erythrose-4P => chorismate (module M00022, complete in this genome)
1) Phosphoenolpyruvate + D-Erythrose 4-phosphate => 2-Dehydro-3-deoxy-D-arabino-heptonate 7-phosphate. Phosphoenolpyruvate + D-Erythrose 4-phosphate + H2O <=> 2-Dehydro-3-deoxy-D-arabino-heptonate 7-phosphate + Orthophosphate (R01826, EC 2.5.1.54). Catalysed by 3-deoxy-7-phosphoheptulonate synthase: KPNIH24_08705, KPNIH24_12710, KPNIH24_20810.
2) 2-Dehydro-3-deoxy-D-arabino-heptonate 7-phosphate => 3-Dehydroquinate. 2-Dehydro-3-deoxy-D-arabino-heptonate 7-phosphate <=> 3-Dehydroquinate + Orthophosphate (R03083, EC 4.2.3.4). Catalysed by 3-dehydroquinate synthase: aroB (KPNIH24_24485).
3) 3-Dehydroquinate => 3-Dehydroshikimate. 3-Dehydroquinate <=> 3-Dehydroshikimate + H2O (R03084, EC 4.2.1.10). Catalysed by 3-dehydroquinate dehydratase I: KPNIH24_04005; 3-dehydroquinate dehydratase II: KPNIH24_04945.
4) 3-Dehydroshikimate => Shikimate. Shikimate + NADP+ <=> 3-Dehydroshikimate + NADPH + H+ (R02413, EC 1.1.1.25). Catalysed by shikimate dehydrogenase: KPNIH24_24090.
5) Shikimate => Shikimate 3-phosphate. ATP + Shikimate <=> ADP + Shikimate 3-phosphate (R02412, EC 2.7.1.71). Catalysed by shikimate kinase: KPNIH24_23445, aroK (KPNIH24_24490).
6) Shikimate 3-phosphate => 5-O-(1-Carboxyvinyl)-3-phosphoshikimate. Phosphoenolpyruvate + Shikimate 3-phosphate <=> Orthophosphate + 5-O-(1-Carboxyvinyl)-3-phosphoshikimate (R03460, EC 2.5.1.19). Catalysed by 3-phosphoshikimate 1-carboxyvinyltransferase: KPNIH24_19685.
7) 5-O-(1-Carboxyvinyl)-3-phosphoshikimate => Chorismate. 5-O-(1-Carboxyvinyl)-3-phosphoshikimate <=> Chorismate + Orthophosphate (R01714, EC 4.2.3.5). Catalysed by chorismate synthase: KPNIH24_09730.

Tryptophan biosynthesis, chorismate => tryptophan (module M00023, complete in this genome)
1) Chorismate => Anthranilate. Chorismate + Ammonia <=> Anthranilate + Pyruvate + H2O (R00985, EC 4.1.3.27). Catalysed by anthranilate synthase component I: KPNIH24_17815; anthranilate synthase/phosphoribosyltransferase: KPNIH24_17820. Alternatively: Chorismate + L-Glutamine <=> Anthranilate + Pyruvate + L-Glutamate (R00986, EC 4.1.3.27). Catalysed by anthranilate synthase component I: KPNIH24_17815; anthranilate synthase/phosphoribosyltransferase: KPNIH24_17820.
2) Anthranilate => N-(5-Phospho-D-ribosyl)anthranilate. N-(5-Phospho-D-ribosyl)anthranilate + Diphosphate <=> Anthranilate + 5-Phospho-alpha-D-ribose 1-diphosphate (R01073, EC 2.4.2.18). Catalysed by anthranilate synthase/phosphoribosyltransferase: KPNIH24_17820.
3) N-(5-Phospho-D-ribosyl)anthranilate <=> 1-(2-Carboxyphenylamino)-1-deoxy-D-ribulose 5-phosphate (R03509, EC 5.3.1.24). Catalysed by indole-3-glycerol phosphate synthase / phosphoribosylanthranilate isomerase: KPNIH24_17825.
4) 1-(2-Carboxyphenylamino)-1-deoxy-D-ribulose 5-phosphate => Indoleglycerol phosphate. 1-(2-Carboxyphenylamino)-1-deoxy-D-ribulose 5-phosphate <=> Indoleglycerol phosphate + CO2 + H2O (R03508, EC 4.1.1.48). Catalysed by indole-3-glycerol phosphate synthase / phosphoribosylanthranilate isomerase: KPNIH24_17825.
5) Indoleglycerol phosphate => L-Tryptophan. L-Serine + Indoleglycerol phosphate <=> L-Tryptophan + D-Glyceraldehyde 3-phosphate + H2O (R02722, EC 4.2.1.20). Catalysed by tryptophan synthase alpha chain: KPNIH24_17835; tryptophan synthase beta chain: KPNIH24_17830.

Glycolysis, core module involving three-carbon compounds (module M00002, complete in this genome)
1) Glycerone phosphate <=> D-Glyceraldehyde 3-phosphate. D-Glyceraldehyde 3-phosphate <=> Glycerone phosphate (R01015, EC 5.3.1.1). Catalysed by triosephosphate isomerase (TIM): KPNIH24_25740.
2) D-Glyceraldehyde 3-phosphate <=> 3-Phospho-D-glyceroyl phosphate. D-Glyceraldehyde 3-phosphate + Orthophosphate + NAD+ <=> 3-Phospho-D-glyceroyl phosphate + NADH + H+ (R01061, EC 1.2.1.12). Catalysed by glyceraldehyde 3-phosphate dehydrogenase (phosphorylating): KPNIH24_15050, KPNIH24_16195, KPNIH24_18195.
3) 3-Phospho-D-glyceroyl phosphate <=> 3-Phospho-D-glycerate. ATP + 3-Phospho-D-glycerate <=> ADP + 3-Phospho-D-glyceroyl phosphate (R01512, EC 2.7.2.3). Catalysed by phosphoglycerate kinase: KPNIH24_06775.
4) 3-Phospho-D-glycerate <=> 2-Phospho-D-glycerate. 2-Phospho-D-glycerate <=> 3-Phospho-D-glycerate (R01518, EC 5.4.2.11, 5.4.2.12). Catalysed by 2,3-bisphosphoglycerate-dependent phosphoglycerate mutase: gpmA (KPNIH24_20805); 2,3-bisphosphoglycerate-independent phosphoglycerate mutase: KPNIH24_25500; 2,3-bisphosphoglycerate-dependent phosphoglycerate mutase: KPNIH24_03600.
5) 2-Phospho-D-glycerate <=> Phosphoenolpyruvate. 2-Phospho-D-glycerate <=> Phosphoenolpyruvate + H2O (R00658, EC 4.2.1.11). Catalysed by enolase 1/2/3: eno (KPNIH24_07800).
6) Phosphoenolpyruvate => Pyruvate. ATP + Pyruvate <=> ADP + Phosphoenolpyruvate (R00200, EC 2.7.1.40). Catalysed by pyruvate kinase: KPNIH24_11635, KPNIH24_12875.

Ornithine biosynthesis, glutamate => ornithine (module M00028, complete in this genome)
1) L-Glutamate => N-Acetyl-L-glutamate. Acetyl-CoA + L-Glutamate <=> CoA + N-Acetyl-L-glutamate (R00259, EC 2.3.1.1). Catalysed by amino-acid N-acetyltransferase: KPNIH24_07345.
2) N-Acetyl-L-glutamate => N-Acetyl-L-glutamate 5-phosphate. ATP + N-Acetyl-L-glutamate <=> ADP + N-Acetyl-L-glutamate 5-phosphate (R02649, EC 2.7.2.8). Catalysed by acetylglutamate kinase: KPNIH24_00515.
3) N-Acetyl-L-glutamate 5-phosphate => N-Acetyl-L-glutamate 5-semialdehyde. N-Acetyl-L-glutamate 5-semialdehyde + Orthophosphate + NADP+ <=> N-Acetyl-L-glutamate 5-phosphate + NADPH + H+ (R03443, EC 1.2.1.38). Catalysed by N-acetyl-gamma-glutamyl-phosphate reductase: KPNIH24_00510.
4) N-Acetyl-L-glutamate 5-semialdehyde => N-Acetylornithine. N-Acetylornithine + 2-Oxoglutarate <=> N-Acetyl-L-glutamate 5-semialdehyde + L-Glutamate (R02283, EC 2.6.1.11). Catalysed by acetylornithine/N-succinyldiaminopimelate aminotransferase: argD.
5) N-Acetylornithine => L-Ornithine. N-Acetylornithine + H2O <=> Acetate + L-Ornithine (R00669, EC 3.5.1.16). Catalysed by acetylornithine deacetylase: KPNIH24_00505.

Pentose phosphate pathway, non-oxidative phase, fructose-6P => ribose-5P (module M00007, complete in this genome)
1) D-Fructose 6-phosphate + D-Glyceraldehyde 3-phosphate <=> D-Erythrose 4-phosphate + D-Xylulose 5-phosphate (R01067, EC 2.2.1.1). Catalysed by transketolase: KPNIH24_06765, KPNIH24_09320, KPNIH24_20485, KPNIH24_20490, KPNIH24_21630, KPNIH24_21635.
2) D-Erythrose 4-phosphate + D-Fructose 6-phosphate <=> Sedoheptulose 7-phosphate + D-Glyceraldehyde 3-phosphate. Sedoheptulose 7-phosphate + D-Glyceraldehyde 3-phosphate <=> D-Erythrose 4-phosphate + D-Fructose 6-phosphate (R08575, EC 2.2.1.2). Catalysed by transaldolase: KPNIH24_03670, KPNIH24_09325.
3) Sedoheptulose 7-phosphate + D-Glyceraldehyde 3-phosphate <=> D-Ribose 5-phosphate + D-Xylulose 5-phosphate (R01641, EC 2.2.1.1). Catalysed by transketolase: KPNIH24_06765, KPNIH24_09320, KPNIH24_20485, KPNIH24_20490, KPNIH24_21630, KPNIH24_21635.
4) D-Xylulose 5-phosphate <=> D-Ribulose 5-phosphate. D-Ribulose 5-phosphate <=> D-Xylulose 5-phosphate (R01529, EC 5.1.3.1). Catalysed by ribulose-phosphate 3-epimerase: KPNIH24_24470.
5) D-Ribulose 5-phosphate <=> D-Ribose 5-phosphate. D-Ribose 5-phosphate <=> D-Ribulose 5-phosphate (R01056, EC 5.3.1.6). Catalysed by ribose 5-phosphate isomerase A: KPNIH24_06805.

Serine biosynthesis, glycerate-3P => serine (module M00020, complete in this genome)
1) 3-Phospho-D-glycerate <=> 3-Phosphonooxypyruvate. 3-Phospho-D-glycerate + NAD+ <=> 3-Phosphonooxypyruvate + NADH + H+ (R01513, EC 1.1.1.95). Catalysed by D-3-phosphoglycerate dehydrogenase / 2-oxoglutarate reductase: KPNIH24_06810, KPNIH24_21440, KPNIH24_23840.
2) 3-Phosphonooxypyruvate <=> O-Phospho-L-serine. O-Phospho-L-serine + 2-Oxoglutarate <=> 3-Phosphonooxypyruvate + L-Glutamate (R04173, EC 2.6.1.52). Catalysed by phosphoserine aminotransferase: KPNIH24_19690.
3) O-Phospho-L-serine => L-Serine. O-Phospho-L-serine + H2O <=> L-Serine + Orthophosphate (R00582, EC 3.1.3.3). Catalysed by phosphoserine phosphatase: serB (KPNIH24_03565).

Phenylalanine biosynthesis, chorismate => phenylpyruvate => phenylalanine (module M00024, complete in this genome)
1) Chorismate <=> Prephenate (R01715, EC 5.4.99.5). Catalysed by chorismate mutase / prephenate dehydratase: pheA (KPNIH24_08720); chorismate mutase / prephenate dehydrogenase: tyrA (KPNIH24_08710).
2) Prephenate => Phenylpyruvate. Prephenate <=> Phenylpyruvate + H2O + CO2 (R01373, EC 4.2.1.51, 4.2.1.91). Catalysed by cyclohexadienyl dehydratase: KPNIH24_08515; chorismate mutase / prephenate dehydratase: pheA.
3) Phenylpyruvate => L-Phenylalanine. L-Phenylalanine + 2-Oxoglutarate <=> Phenylpyruvate + L-Glutamate (R00694, EC 2.6.1.1, 2.6.1.57, 2.6.1.9). Catalysed by aspartate aminotransferase: KPNIH24_19590; histidinol-phosphate aminotransferase: KPNIH24_10925; aromatic-amino-acid transaminase: KPNIH24_01495, KPNIH24_16520.

Tyrosine biosynthesis, chorismate => HPP => tyrosine (module M00025, complete in this genome)
1) Chorismate => Prephenate. Reaction R01715 (pheA, tyrA), as in step 1 of module M00024.
2) Prephenate => 3-(4-Hydroxyphenyl)pyruvate. Prephenate + NAD+ <=> 3-(4-Hydroxyphenyl)pyruvate + CO2 + NADH + H+ (R01728, EC 1.3.1.12). Catalysed by chorismate mutase / prephenate dehydrogenase: tyrA.
3) 3-(4-Hydroxyphenyl)pyruvate => L-Tyrosine. L-Tyrosine + 2-Oxoglutarate <=> 3-(4-Hydroxyphenyl)pyruvate + L-Glutamate (R00734, EC 2.6.1.1, 2.6.1.57, 2.6.1.9). Catalysed by aspartate aminotransferase: KPNIH24_19590; histidinol-phosphate aminotransferase: KPNIH24_10925; aromatic-amino-acid transaminase: KPNIH24_01495, KPNIH24_16520.

Citrate cycle, first carbon oxidation, oxaloacetate => 2-oxoglutarate (module M00010, complete in this genome)
1) Oxaloacetate + Acetyl-CoA => Citrate. Citrate + CoA <=> Acetyl-CoA + H2O + Oxaloacetate (R00351, EC 2.3.3.1). Catalysed by citrate synthase: gltA (KPNIH24_20970), gltA (KPNIH24_22285).
2) Citrate => Isocitrate. Citrate <=> cis-Aconitate + H2O (R01325, EC 4.2.1.3). Catalysed by aconitate hydratase: KPNIH24_17740; aconitate hydratase 2 / 2-methylisocitrate dehydratase: KPNIH24_04260. Then: Isocitrate <=> cis-Aconitate + H2O (R01900, EC 4.2.1.3). Catalysed by aconitate hydratase: KPNIH24_17740; aconitate hydratase 2 / 2-methylisocitrate dehydratase: KPNIH24_04260. Alternatively: Citrate <=> Isocitrate (R01324, EC 4.2.1.3). Catalysed by aconitate hydratase: KPNIH24_17740; aconitate hydratase 2 / 2-methylisocitrate dehydratase: KPNIH24_04260.
3) Isocitrate => 2-Oxoglutarate. Isocitrate + NADP+ <=> Oxalosuccinate + NADPH + H+ (R01899, EC 1.1.1.42). Catalysed by isocitrate dehydrogenase: KPNIH24_18460. Then: Oxalosuccinate <=> 2-Oxoglutarate + CO2 (R00268, EC 1.1.1.42). Catalysed by isocitrate dehydrogenase: KPNIH24_18460. Alternatively: Isocitrate + NADP+ <=> 2-Oxoglutarate + CO2 + NADPH + H+ (R00267, EC 1.1.1.42). Catalysed by isocitrate dehydrogenase: KPNIH24_18460.

Proline biosynthesis, glutamate => proline (module M00015, complete in this genome)
1) L-Glutamate => L-Glutamyl 5-phosphate. ATP + L-Glutamate <=> ADP + L-Glutamyl 5-phosphate (R00239, EC 2.7.2.11). Catalysed by glutamate 5-kinase: KPNIH24_23710.
2) L-Glutamyl 5-phosphate => L-Glutamate 5-semialdehyde. L-Glutamate 5-semialdehyde + Orthophosphate + NADP+ <=> L-Glutamyl 5-phosphate + NADPH + H+ (R03313, EC 1.2.1.41). Catalysed by glutamate-5-semialdehyde dehydrogenase: KPNIH24_23715.
3) L-Glutamate 5-semialdehyde => (S)-1-Pyrroline-5-carboxylate. L-Glutamate 5-semialdehyde <=> (S)-1-Pyrroline-5-carboxylate + H2O (R03314). Non-enzymatic.
4) (S)-1-Pyrroline-5-carboxylate => L-Proline. L-Proline + NADP+ <=> (S)-1-Pyrroline-5-carboxylate + NADPH + H+ (R01251, EC 1.5.1.2). Catalysed by pyrroline-5-carboxylate reductase: KPNIH24_23460.

Arginine biosynthesis, ornithine => arginine (module M00844, complete in this genome)
1) Carbamoyl phosphate + L-Ornithine => L-Citrulline. Carbamoyl phosphate + L-Ornithine <=> Orthophosphate + L-Citrulline (R01398, EC 2.1.3.3). Catalysed by ornithine carbamoyltransferase: KPNIH24_02630.
2) L-Citrulline + L-Aspartate => N-(L-Arginino)succinate. ATP + L-Citrulline + L-Aspartate <=> AMP + Diphosphate + N-(L-Arginino)succinate (R01954, EC 6.3.4.5). Catalysed by argininosuccinate synthase: KPNIH24_05315.
3) N-(L-Arginino)succinate => L-Arginine + Fumarate. N-(L-Arginino)succinate <=> Fumarate + L-Arginine (R01086, EC 4.3.2.1). Catalysed by argininosuccinate lyase: KPNIH24_00520.

Cysteine biosynthesis, serine => cysteine (module M00021, complete in this genome)
1) L-Serine => O-Acetyl-L-serine. L-Serine + Acetyl-CoA <=> O-Acetyl-L-serine + CoA (R00586, EC 2.3.1.30). Catalysed by serine O-acetyltransferase: cysE (KPNIH24_25475).
2) O-Acetyl-L-serine + Hydrogen sulfide => L-Cysteine. O-Acetyl-L-serine + Hydrogen sulfide <=> L-Cysteine + Acetate (R00897, EC 2.5.1.47). Catalysed by cysteine synthase: KPNIH24_09515, KPNIH24_23045.

Cysteine biosynthesis, homocysteine + serine => cysteine (module M00338, complete in this genome)
1) L-Serine + L-Homocysteine => L-Cystathionine. L-Serine + L-Homocysteine <=> L-Cystathionine + H2O (R01290, EC 4.2.1.22). Catalysed by cystathionine beta-synthase: KPNIH24_06205.
2) L-Cystathionine => L-Cysteine. L-Cystathionine + H2O <=> L-Cysteine + Ammonia + 2-Oxobutanoate (R01001, EC 4.4.1.1). Catalysed by cystathionine gamma-lyase: KPNIH24_06200.

Cysteine biosynthesis, methionine => cysteine (module M00609, partly present)
1) L-Methionine => S-Adenosyl-L-methionine. Orthophosphate + Diphosphate + S-Adenosyl-L-methionine <=> ATP + L-Methionine + H2O (R00177, EC 2.5.1.6). Catalysed by S-adenosylmethionine synthetase: KPNIH24_06660.
2) S-Adenosyl-L-methionine => S-Adenosyl-L-homocysteine. Reaction R10404. No gene is listed for this step.
3) S-Adenosyl-L-homocysteine => S-Ribosyl-L-homocysteine. S-Adenosyl-L-homocysteine + H2O <=> S-Ribosyl-L-homocysteine + Adenine (R00194, EC 3.2.2.9). Catalysed by adenosylhomocysteine nucleosidase: KPNIH24_04545.
4) S-Ribosyl-L-homocysteine => L-Homocysteine. S-Ribosyl-L-homocysteine <=> (S)-4,5-Dihydroxypentane-2,3-dione + L-Homocysteine (R01291, EC 4.4.1.21). Catalysed by S-ribosylhomocysteine lyase: KPNIH24_08325.
5) L-Homocysteine => L-Cystathionine. Reaction R10305. No gene is listed for this step.
6) L-Cystathionine => L-Cysteine. Reaction R01001 (KPNIH24_06200), as in step 2 of module M00338.

Isoleucine biosynthesis, pyruvate => 2-oxobutanoate (module M00535, partly present)
1) Pyruvate => (R)-2-Methylmalate. Reaction R07399. No gene is listed for this step.
2) (R)-2-Methylmalate => 2-Methylmaleate. (R)-2-Methylmalate <=> 2-Methylmaleate + H2O (R03896, EC 4.2.1.35). Catalysed by 3-isopropylmalate/(R)-2-methylmalate dehydratase large subunit: KPNIH24_04030; 3-isopropylmalate/(R)-2-methylmalate dehydratase small subunit: leuD (KPNIH24_04025).
3) 2-Methylmaleate => D-erythro-3-Methylmalate. 2-Methylmaleate + H2O <=> D-erythro-3-Methylmalate (R03898, EC 4.2.1.35). Catalysed by 3-isopropylmalate/(R)-2-methylmalate dehydratase large subunit: KPNIH24_04030; 3-isopropylmalate/(R)-2-methylmalate dehydratase small subunit: leuD.
4) D-erythro-3-Methylmalate => 2-Oxobutanoate. 2-Oxobutanoate + CO2 + NADH + H+ <=> D-erythro-3-Methylmalate + NAD+ (R00994, EC 1.1.1.85). Catalysed by 3-isopropylmalate dehydrogenase: KPNIH24_04035.

Formaldehyde assimilation, ribulose monophosphate pathway (module M00345, partly present)
1) D-Ribulose 5-phosphate + Formaldehyde <=> D-arabino-Hex-3-ulose 6-phosphate. Reaction R05338. No gene is listed for this step.
2) D-arabino-Hex-3-ulose 6-phosphate <=> D-Fructose 6-phosphate. Reaction R05339. No gene is listed for this step.
3) D-Fructose 6-phosphate <=> D-Fructose 1,6-bisphosphate. ATP + D-Fructose 6-phosphate <=> ADP + D-Fructose 1,6-bisphosphate (R00756, EC 2.7.1.11). Catalysed by 6-phosphofructokinase 1: KPNIH24_00235, KPNIH24_00390; 6-phosphofructokinase 2: KPNIH24_12605.
4) D-Fructose 1,6-bisphosphate <=> D-Glyceraldehyde 3-phosphate. D-Fructose 1,6-bisphosphate <=> Glycerone phosphate + D-Glyceraldehyde 3-phosphate (R01068, EC 4.1.2.13). Catalysed by fructose-bisphosphate aldolase, class II: KPNIH24_00250, KPNIH24_06780, KPNIH24_23355; fructose-bisphosphate aldolase, class I: KPNIH24_10575.

Further reactions
* N-Acetyl-L-citrulline => L-Citrulline. N-Acetyl-L-citrulline + H2O <=> Acetate + L-Citrulline (R09107, EC 3.5.1.16). Catalysed by acetylornithine deacetylase: KPNIH24_00505.
* L-Threonine => 2-Oxobutanoate. L-Threonine <=> 2-Oxobutanoate + Ammonia (R00996, EC 4.3.1.19). Catalysed by threonine dehydratase: KPNIH24_00635, KPNIH24_12025.
* O-Phospho-L-homoserine => L-Threonine. O-Phospho-L-homoserine + H2O <=> L-Threonine + Orthophosphate (R01466, EC 4.2.3.1). Catalysed by threonine synthase: KPNIH24_03650.
* Prephenate => L-Arogenate. Oxaloacetate + L-Arogenate <=> L-Aspartate + Prephenate (R01731, EC 2.6.1.57). Catalysed by aromatic-amino-acid transaminase: KPNIH24_01495, KPNIH24_16520.
* L-Arogenate => L-Phenylalanine. L-Arogenate <=> L-Phenylalanine + H2O + CO2 (R00691, EC 4.2.1.51, 4.2.1.91). Catalysed by cyclohexadienyl dehydratase: KPNIH24_08515; chorismate mutase / prephenate dehydratase: pheA.
* D-Ribose 5-phosphate => 5-Phospho-alpha-D-ribose 1-diphosphate. ATP + D-Ribose 5-phosphate <=> AMP + 5-Phospho-alpha-D-ribose 1-diphosphate (R01049, EC 2.7.6.1). Catalysed by ribose-phosphate pyrophosphokinase: KPNIH24_12330.
* L-Aspartate 4-semialdehyde => L-2,4-Diaminobutanoate. L-Glutamate + L-Aspartate 4-semialdehyde <=> 2-Oxoglutarate + L-2,4-Diaminobutanoate (R06977, EC 2.6.1.76). Catalysed by diaminobutyrate-2-oxoglutarate transaminase: KPNIH24_14535.
* 3-Methyl-2-oxobutanoic acid => alpha-Isopropylmalate. alpha-Isopropylmalate + CoA <=> Acetyl-CoA + 3-Methyl-2-oxobutanoic acid + H2O (R01213, EC 2.3.3.13). Catalysed by 2-isopropylmalate synthase: KPNIH24_04040, KPNIH24_08335.
* alpha-Isopropylmalate => (2R,3S)-3-Isopropylmalate. (2R,3S)-3-Isopropylmalate <=> alpha-Isopropylmalate (R10170, EC 4.2.1.33). Catalysed by 3-isopropylmalate/(R)-2-methylmalate dehydratase large subunit: KPNIH24_04030; 3-isopropylmalate/(R)-2-methylmalate dehydratase small subunit: leuD.
* (2R,3S)-3-Isopropylmalate => 4-Methyl-2-oxopentanoate. (2R,3S)-3-Isopropylmalate + NAD+ <=> 4-Methyl-2-oxopentanoate + CO2 + NADH + H+ (R10052, EC 1.1.1.85). Catalysed by 3-isopropylmalate dehydrogenase: KPNIH24_04035.
* L-Aspartate <=> Oxaloacetate. L-Aspartate + 2-Oxoglutarate <=> Oxaloacetate + L-Glutamate (R00355, EC 2.6.1.1). Catalysed by aspartate aminotransferase: KPNIH24_19590.
* L-Aspartate => L-Asparagine. ATP + L-Aspartate + Ammonia <=> AMP + Diphosphate + L-Asparagine (R00483, EC 6.3.1.1). Catalysed by aspartate--ammonia ligase: KPNIH24_00015.
* L-Aspartate => L-Asparagine. ATP + L-Aspartate + L-Glutamine + H2O <=> AMP + Diphosphate + L-Asparagine + L-Glutamate (R00578, EC 6.3.5.4). Catalysed by asparagine synthase (glutamine-hydrolysing): asnB (KPNIH24_21140).
* L-Glutamate => L-Glutamine. ATP + L-Glutamate + Ammonia <=> ADP + Orthophosphate + L-Glutamine (R00253, EC 6.3.1.2). Catalysed by glutamine synthetase: glnA (KPNIH24_00155).
* L-Glutamine => L-Glutamate. 2 L-Glutamate + NADP+ <=> L-Glutamine + 2-Oxoglutarate + NADPH + H+ (R00114, EC 1.4.1.13). Catalysed by glutamate synthase (NADPH) large chain: gltB (KPNIH24_05095); glutamate synthase (NADPH) small chain: KPNIH24_05090.
* L-Threonine <=> Glycine. L-Threonine <=> Glycine + Acetaldehyde (R00751, EC 4.1.2.48). Catalysed by threonine aldolase: KPNIH24_19850.
* Glycine <=> L-Serine. 5,10-Methylenetetrahydrofolate + Glycine + H2O <=> Tetrahydrofolate + L-Serine (R00945, EC 2.1.2.1). Catalysed by glycine hydroxymethyltransferase: KPNIH24_08945.
* L-Serine => Pyruvate. L-Serine <=> Pyruvate + Ammonia (R00220, EC 4.3.1.17, 4.3.1.19). Catalysed by L-serine dehydratase: KPNIH24_07715, KPNIH24_11835; threonine dehydratase: KPNIH24_00635, KPNIH24_12025.
* 2-Oxoglutarate <=> L-Glutamate. L-Alanine + 2-Oxoglutarate <=> Pyruvate + L-Glutamate (R00258, EC 2.6.1.2). Catalysed by alanine-synthesizing transaminase: KPNIH24_09920.
* (S)-1-Pyrroline-5-carboxylate => L-Proline. L-Proline + NAD+ <=> (S)-1-Pyrroline-5-carboxylate + NADH + H+ (R01248, EC 1.5.1.2). Catalysed by pyrroline-5-carboxylate reductase: KPNIH24_23460.
* O-Phospho-L-serine => L-Cysteine. O-Phospho-L-serine + Hydrogen sulfide <=> L-Cysteine + Orthophosphate (R07274, EC 2.5.1.47). Catalysed by cysteine synthase: KPNIH24_09515, KPNIH24_23045.
* O-Acetyl-L-serine => S-Sulfo-L-cysteine. O-Acetyl-L-serine + Thiosulfate <=> S-Sulfo-L-cysteine + Acetate (R03132, EC 2.5.1.144). Catalysed by S-sulfo-L-cysteine synthase (O-acetyl-L-serine-dependent): cysM (KPNIH24_09470).
* L-Histidinol => L-Histidine. L-Histidinol + 2 NAD+ + H2O <=> L-Histidine + 2 NADH + 2 H+ (R01158, EC 1.1.1.23). Catalysed by histidinol dehydrogenase: hisD.
* L-Leucine <=> 4-Methyl-2-oxopentanoate. L-Leucine + 2-Oxoglutarate <=> 4-Methyl-2-oxopentanoate + L-Glutamate (R01090, EC 2.6.1.42). Catalysed by branched-chain amino acid aminotransferase: KPNIH24_00625.

Modules complete in this genome
* Valine/isoleucine biosynthesis, pyruvate => valine / 2-oxobutanoate => isoleucine (M00019)
* Serine biosynthesis, glycerate-3P => serine (M00020)
* Cysteine biosynthesis, serine => cysteine (M00021)
* Shikimate pathway, phosphoenolpyruvate + erythrose-4P => chorismate (M00022)
* Tryptophan biosynthesis, chorismate => tryptophan (M00023)
* Phenylalanine biosynthesis, chorismate => phenylpyruvate => phenylalanine (M00024)
* Tyrosine biosynthesis, chorismate => HPP => tyrosine (M00025)
* Histidine biosynthesis, PRPP => histidine (M00026)
* Ornithine biosynthesis, glutamate => ornithine (M00028)
* Cysteine biosynthesis, homocysteine + serine => cysteine (M00338)
* Citrate cycle, first carbon oxidation, oxaloacetate => 2-oxoglutarate (M00010)
* Glycolysis, core module involving three-carbon compounds (M00002)
* PRPP biosynthesis, ribose-5P => PRPP (M00005)
* Pentose phosphate pathway, non-oxidative phase, fructose-6P => ribose-5P (M00007)
* Proline biosynthesis, glutamate => proline (M00015)
* Lysine biosynthesis, succinyl-DAP pathway, aspartate => lysine (M00016)
* Methionine biosynthesis, aspartate => homoserine => methionine (M00017)
* Threonine biosynthesis, aspartate => homoserine => threonine (M00018)
* Isoleucine biosynthesis, threonine => 2-oxobutanoate => isoleucine (M00570)
* Leucine biosynthesis, 2-oxoisovalerate => 2-oxoisocaproate (M00432)
* Arginine biosynthesis, ornithine => arginine (M00844)
